Propanoate metabolism in Peptoniphilus harei ACS-146-V-Sch2b
Subsystem of AGORA 1.03 Peptoniphilus harei ACS-146-V-Sch2b, a genome-scale metabolic model of Peptoniphilus harei ACS-146-V-Sch2b. It holds 7 reactions and 6 genes.

1. 2-Hydroxybutyrate:NAD+ Oxidoreductase, EC 1.1.1.27
   2-Hydroxybutyrate + NAD+ <=> 2-Oxobutanoate + H+ + NADH  (cytosol)
   Genes: g.3675.peg.1015

2. 2-Oxobutanoate formate lyase, EC 2.3.1, 2.3.1.54
   2-Oxobutanoate + CoA => Formate + Propanoyl-CoA  (cytosol)
   Genes: g.3675.peg.411

3. Phosphate acetyltransferase, EC 2.3.1.222, 2.3.1.8
   phosphate + Propanoyl-CoA => CoA + Propanoyl phosphate  (cytosol)
   Genes: g.3675.peg.645

4. Propionate kinase, EC 2.7.2.15
   ADP + Propanoyl phosphate <=> ATP + propionate  (cytosol)
   Genes: g.3675.peg.155

5. S 2 Methyl 3 oxopropanoyl CoA pyruvate carboxyltransferase
   (S)-methylmalonyl-CoA(5-) + pyruvate <=> Oxaloacetate + Propanoyl-CoA  (cytosol)
   Genes: g.3675.peg.708

6. Malonyl CoA pyruvate carboxytransferase
   Malonyl-CoA + pyruvate <=> Acetyl-CoA + Oxaloacetate  (cytosol)
   Genes: g.3675.peg.708

7. 3-Oxopropanoate:NADP+ oxidoreductase (decarboxylating, CoA-acetylating)
   CoA + 3-oxopropanoate + NADP+ <=> H+ + Malonyl-CoA + NADPH  (cytosol)
   Genes: g.3675.peg.868